One subsystem of AGORA2 Escherichia coli DEC14D, a genome-scale metabolic model of Escherichia coli DEC14D, version 2.01: 7 reactions and 6 genes.

- Cyanate + Water -> Carbamate in the cytosol. carbamate hydro-lyase (EC 4.2.1.104), encoded by BE27_RS22035 or WP_000616241.1.
- Carbamate + 2 proton <-> Carbon dioxide + Ammonium in the cytosol. carbamate hydro-lyase (EC 4.2.1.104), encoded by BE27_RS22035 or WP_000616241.1.
- Cyanate + proton + Bicarbonate <-> Carbamate + Carbon dioxide in the cytosol. Cyanate C-N-lyase, encoded by BE27_RS22035 or WP_000616241.1.
- Water + Nicotinamide adenine dinucleotide + Ammonium <-> 2 proton + Hydroxylamine + Nicotinamide adenine dinucleotide - reduced in the cytosol. NADH:hydroxylamine oxidoreductase, encoded by BE27_RS18625 or WP_000458818.1.
- Nicotinamide adenine dinucleotide - reduced + 2 Nitric oxide + 2 O2 -> proton + Nicotinamide adenine dinucleotide + 2 Nitrate in the cytosol. nitric oxide dioxygenase (EC 1.14.12.17), encoded by 868204.3.3014_88.peg.
- Nicotinamide adenine dinucleotide phosphate - reduced + 2 Nitric oxide + 2 O2 -> proton + Nicotinamide adenine dinucleotide phosphate + 2 Nitrate in the cytosol. nitric oxide dioxygenase (EC 1.14.12.17), encoded by 868204.3.3014_88.peg.
- Water + 2 proton + (-)-Ureidoglycolate -> Carbon dioxide + glyoxylate + 2 Ammonium in the cytosol. Ureidoglycolate hydrolase (EC 3.5.3.19), encoded by BE27_RS21220.

Subsystem: Nitrogen metabolism